One subsystem of 2702.269 (emmamglass/bacterialvaginosis_interactions), a genome-scale metabolic model of Gardnerella vaginalis: 6 reactions and 7 genes.
The model file names no subsystems; reactions are grouped by the subsystem or pathway that their identifiers have in BiGG, VMH, KEGG or MetaCyc, so a group may be only a fragment of its pathway.
Gene identifiers with a prefix, such as goq:ACH46_11765, appear to be sequence matches in KEGG and can belong to other species.

- Glycerol-3-phosphate + H2O -> Glycerol + Phosphate in the cytosol. Sn-Glycerol-3-Phosphate Phosphohydrolase (EC 3.1.3.21), encoded by goq:ACH46_11765 or gvg:HMPREF0421_20592.
- Diglucosyl-diacylglycerol + Phosphatidylglycerol <-> Glycerophosphoglycoglycerolipid + 1,2-Diacyl-sn-glycerol in the cytosol. Phosphatidylglycerol:Membrane-Derived-Oligosaccharide-D-Glucose Glycerophosphotransferase (EC 2.7.8.20), encoded by ctet:BN906_02139.
- 1,2-Diacyl-sn-glycerol + ATP <-> 1,2-diacyl-sn-glycerol 3-phosphate + ADP + H+ in the cytosol. ATP:1,2-diacylglycerol 3-phosphotransferase (EC 2.7.1.107), encoded by bdn:BBDE_0462 or apr:Apre_0330.
- UDP-glucose + 1,2-Diacyl-sn-glycerol <-> Glcbeta1->3acyl2Gro + UDP in the cytosol. UDPglucose:1,2-diacylglycerol 3-D-glucosyltransferase (EC 2.4.1.157, 2.4.1.336), encoded by gvg:HMPREF0421_20434.
- H2O + 1,2-Diacyl-sn-glycerol <-> Glyceride + Carboxylic acid + H+ in the cytosol. Diacylglycerol Acylhydrolase (EC 3.1.1.3, 3.1.1.79), encoded by pbw:D172_005850.
- Triglyceride + H2O <-> 1,2-Diacyl-sn-glycerol + Fatty acid + H+ in the cytosol. Triacylglycerol acylhydrolase (EC 3.1.1.3), encoded by pbw:D172_005850.

Genes: goq:ACH46_11765, gvg:HMPREF0421_20592, bdn:BBDE_0462, apr:Apre_0330, ctet:BN906_02139, gvg:HMPREF0421_20434, pbw:D172_005850

Subsystem: Glycerolipid metabolism